De Novo Triacylglycerol Biosynthesis TG(16:0/18:4(6Z,9Z,12Z,15Z)/20:3(5Z,8Z,11Z)) (SMP0065305, PW066315)

Organism: Mus musculus
Category: Metabolic

Summary:
A triglyceride (TG, triacylglycerol, TAG, or triacylglyceride) is an ester derived from glycerol and three fatty acids. Triglycerides are the main constituents of body fat in humans and other animals, as well as vegetable fat. They are also present in the blood to enable the bidirectional transference of adipose fat and blood glucose from the liver, and are a major component of human skin oils (Wikipedia). De novo biosynthesis of triglycerides is also known as the phosphatidic acid pathway, and it is mainly associated with the liver and adipose tissue. All membrane-localized enzymes are coloured dark green in the image. First, dihydroxyacetone phosphate (or glycerone phosphate) from glycolysis is used by the cytosolic enzyme glycerol-3-phosphate dehydrogenase [NAD(+)] to synthesize sn-glycerol 3-phosphate. Second, the mitochondrial outer membrane enzyme glycerol-3-phosphate acyltransferase esterifies an acyl-group to the sn-1 position of sn-glycerol 3-phosphate to form 1-acyl-sn-glycerol 3-phosphate (lysophosphatidic acid or LPA). The next three steps are localized to the endoplasmic reticulum membrane. The enzyme 1-acyl-sn-glycerol-3-phosphate acyltransferase converts LPA into phosphatidic acid (1,2-diacyl-sn-glycerol 3-phosphate) by esterifying an acyl-group to the sn-2 position of the glycerol backbone. Next, magnesium-dependent phosphatidate phosphatase catalyzes the conversion of phosphatidic acid into diacylglycerol. Last, the enzyme diacylglycerol O-acyltransferase synthesizes triacylglycerol from diacylglycerol and a fatty acyl-CoA.

Proteins:
Diacylglycerol O-acyltransferase 1 (Dgat1, Q9Z2A7); Glycerol-3-phosphate acyltransferase 1, mitochondrial (Gpam, Q61586); Phosphatidate phosphatase LPIN1 (Lpin1, Q91ZP3); 1-acyl-sn-glycerol-3-phosphate acyltransferase beta (Agpat2, Q8K3K7); Glycerol-3-phosphate dehydrogenase [NAD(+)], cytoplasmic (Gpd1, P13707)

Metabolites:
Coenzyme A; DG(16:0/18:4(6Z,9Z,12Z,15Z)/0:0); Dihydroxyacetone phosphate; Glycerol 3-phosphate; Hydrogen Ion; LPA(16:0/0:0); Meadoyl-CoA; NAD; NADH; PA(16:0/18:4(6Z,9Z,12Z,15Z)); Palmityl-CoA; Phosphate; Stearidonoyl-CoA; TG(16:0/18:4(6Z,9Z,12Z,15Z)/20:3(5Z,8Z,11Z)); Water

Steps:
1. NADH + Dihydroxyacetone phosphate + Hydrogen Ion => NAD + Glycerol 3-phosphate; catalysed by Glycerol-3-phosphate dehydrogenase [NAD(+)], cytoplasmic (Gpd1)
2. Palmityl-CoA + Glycerol 3-phosphate => Coenzyme A + LPA(16:0/0:0); catalysed by Glycerol-3-phosphate acyltransferase 1, mitochondrial (Gpam)
3. Transport: LPA(16:0/0:0) [Mitochondrial Outer Membrane] => LPA(16:0/0:0) [Endoplasmic Reticulum Membrane]
4. LPA(16:0/0:0) + Stearidonoyl-CoA => Coenzyme A + PA(16:0/18:4(6Z,9Z,12Z,15Z)); catalysed by 1-acyl-sn-glycerol-3-phosphate acyltransferase beta (Agpat2)
5. PA(16:0/18:4(6Z,9Z,12Z,15Z)) + Water => DG(16:0/18:4(6Z,9Z,12Z,15Z)/0:0) + Phosphate; catalysed by Phosphatidate phosphatase LPIN1 (Lpin1)
6. DG(16:0/18:4(6Z,9Z,12Z,15Z)/0:0) + Meadoyl-CoA => Coenzyme A + TG(16:0/18:4(6Z,9Z,12Z,15Z)/20:3(5Z,8Z,11Z)); catalysed by Diacylglycerol O-acyltransferase 1 (Dgat1)

Linked pathways:
Glycolysis via Dihydroxyacetone phosphate